Reactions with no subsystem in Natranaerobius thermophilus (strain ATCC BAA-1301 / DSM 18059 / JW/NM-WN-LF) (part 1 of 4)
Subsystem of Path2Models BMID000000140598, a genome-scale metabolic model of Natranaerobius thermophilus (strain ATCC BAA-1301 / DSM 18059 / JW/NM-WN-LF). It holds 537 reactions and 407 genes.

1. hydrogen:ferredoxin oxidoreductase (MNXR56779_i), EC 1.12.7.2, 1.12.99.-
   2 H(+) + reduced ferredoxin ⇌ oxidized ferredoxin + H2  (intracellular)
   Genes: Nther_0884

2. MNXR61480_i, EC 1.2.7.3
   CO(2) + 2 reduced ferredoxin + succinyl-CoA ⇌ CoA + 2 oxidized ferredoxin + 2-oxoglutarate  (intracellular)
   Genes: MetaCyc_GHRL_33_MONOMER or MetaCyc_GHRL_34_MONOMER or MetaCyc_GHRL_35_MONOMER or MetaCyc_GHRL_1518_MONOMER or MetaCyc_GHRL_1519_MONOMER or MetaCyc_GHRL_1716_MONOMER or MetaCyc_GHRL_1719_MONOMER or MetaCyc_GHRL_1520_MONOMER

3. 2-Oxoglutarate dehydrogenase complex (MNXR595_i), EC 1.2.1.52, 1.2.4.2, 1.8.1.4, 2.3.1.61
   CoA + 2-oxoglutarate + NAD(+) ⇌ NADH(2-) + CO(2) + succinyl-CoA(5-)  (intracellular)
   Genes: Nther_0022 or Nther_0023 or Nther_0024 or Nther_0025 or Nther_0411 or Nther_0412 or Nther_1481 or Nther_1482 or Nther_1483 or Nther_1484 or Nther_1675 or Nther_1676 or Nther_1677 or Nther_1678 or Nther_2180 or Nther_2747

4. pyruvate:NAD+ 2-oxidoreductase (CoA-acetylating) (MNXR4132_i), EC 1.2.1.-, 1.2.1.51, 1.2.4.1, 1.8.1.4, 2.3.1.12
   CoA + pyruvate + NAD(+) ⇌ NADH(2-) + CO(2) + acetyl-CoA(4-)  (intracellular)
   Genes: Nther_2180 or Nther_2476 or Nther_2747 or MetaCyc_GHRL_2807_MONOMER

5. Acetyl-CoA:carbon-dioxide ligase (ADP-forming) (MNXR48676_i), EC 6.4.1.2
   acetyl-CoA(4-) + Carboxybiotin-carboxyl-carrier protein ⇌ malonyl-CoA(5-) + Holo-[carboxylase]  (intracellular)
   Genes: Nther_0844 or Nther_0845 or Nther_0846

6. biotin-carboxyl-carrier-protein:carbon-dioxide ligase (ADP-forming) (MNXR48675_i), EC 6.3.4.14
   ATP + bicarbonate + Holo-[carboxylase] ⇌ Carboxybiotin-carboxyl-carrier protein + ADP + phosphate  (intracellular)
   Genes: Nther_0845 or Nther_0844 or Nther_0846

7. Tetrahydrosarcinapterin + Acetyl-CoA <=> 5-Methyl-H4SPT + CoA + CO (R10219_i), EC 2.3.1.-
   5,6,7,8-tetrahydrosarcinapterin + acetyl-CoA(4-) ⇌ 5-methyltetrahydrosarcinapterin(4-) + CoA + carbon monoxide(1+)  (intracellular)
   Genes: Nther_0766 or Nther_0860 or Nther_2152 or Nther_2153

8. MNXR24111_i, EC 2.3.1.12
   CoA + a [pyruvate dehydrogenase E2 protein] N6-S-acetyldihydrolipoyl-L-lysine ⇌ a [pyruvate dehydrogenase E2 protein] N6-dihydrolipoyl-L-lysine + acetyl-CoA(4-)  (intracellular)

9. MNXR24110_i, EC 1.8.1.4
   H(+) + NADH(2-) + a [pyruvate dehydrogenase E2 protein] N6-lipoyl-L-lysine ⇌ a [pyruvate dehydrogenase E2 protein] N6-dihydrolipoyl-L-lysine + NAD(+)  (intracellular)

10. L-Histidinol:NAD+ oxidoreductase (MNXR2968_i), EC 1.1.1.23
   3 H(+) + 2 NADH(2-) + L-histidine zwitterion ⇌ L-histidinol(1+) + H2O + 2 NAD(+)  (intracellular)
   Genes: Nther_1898 or MetaCyc_GHRL_1947_MONOMER

11. MNXR23954_i, EC 1.3.1.9
   H(+) + NADH(2-) + a trans hexadecenoyl-[acp] ⇌ a palmitoyl-[acp] + NAD(+)  (intracellular)

12. MNXR37887_i, EC 3.1.2.14
   H2O + a palmitoyl-[acp] ⇌ H(+) + palmitate + holo-[acyl-carrier protein]  (intracellular)

13. MNXR64009_i, EC 2.3.1.41
   a cis-delta17-C36:1-[acp] + a malonyl-[acp] ⇌ a cis-delta19-3-oxo-C38:1-[acp] + CO(2) + holo-[acyl-carrier protein]  (intracellular)
   Genes: MetaCyc_GHRL_1393_MONOMER or MetaCyc_GHRL_2791_MONOMER or MetaCyc_GHRL_2804_MONOMER

14. MNXR64012_i, EC 1.1.1.100
   H(+) + a cis-delta19-3-oxo-C38:1-[acp] + NADPH ⇌ a cis-delta19-3-hydroxyC38:1-[acp] + NADP(+)  (intracellular)
   Genes: MetaCyc_GHRL_1396_MONOMER or MetaCyc_GHRL_2658_MONOMER or MetaCyc_GHRL_2802_MONOMER

15. MNXR24132_i, EC 1.3.1.10
   H(+) + a trans-Δ3-cis-Δ5-dodecenoyl-[acp] + NADPH ⇌ a cis-Δ5-dodecenoyl-[acp] + NADP(+)  (intracellular)

16. MNXR37315_i, EC 2.3.1.41
   a 3-oxo-cis-Δ7-tetradecenoyl-[acp] + CO(2) + holo-[acyl-carrier protein] ⇌ a cis-Δ5-dodecenoyl-[acp] + a malonyl-[acp]  (intracellular)
   Genes: MetaCyc_GHRL_1393_MONOMER or MetaCyc_GHRL_2791_MONOMER or MetaCyc_GHRL_2804_MONOMER

17. MNXR64020_i, EC 2.3.1.41
   a cis-delta11-3-oxo-C30:1-[acp] + CO(2) + holo-[acyl-carrier protein] ⇌ a cis-delta9-C28:1-[acp] + a malonyl-[acp]  (intracellular)
   Genes: MetaCyc_GHRL_1393_MONOMER or MetaCyc_GHRL_2791_MONOMER or MetaCyc_GHRL_2804_MONOMER

18. MNXR64045_i, EC 2.3.1.41
   a cis-delta5-C24:1-[acp] + a malonyl-[acp] ⇌ a cis-delta7-3-oxo-C26:1-[acp] + CO(2) + holo-[acyl-carrier protein]  (intracellular)
   Genes: MetaCyc_GHRL_1393_MONOMER or MetaCyc_GHRL_2791_MONOMER or MetaCyc_GHRL_2804_MONOMER

19. MNXR64052_i, EC 1.1.1.100
   H(+) + a cis-delta7-3-oxo-C26:1-[acp] + NADPH ⇌ a cis-delta7-3-hydroxyC26:1-[acp] + NADP(+)  (intracellular)
   Genes: MetaCyc_GHRL_1396_MONOMER or MetaCyc_GHRL_2658_MONOMER or MetaCyc_GHRL_2802_MONOMER

20. MNXR64075_i, EC 1.1.1.100
   H(+) + a cis,cis-delta11,23-3-oxo-C42:2-[acp] + NADPH ⇌ a cis,cis-delta11,23-3-hydroxyC42:2-[acp] + NADP(+)  (intracellular)
   Genes: MetaCyc_GHRL_1396_MONOMER or MetaCyc_GHRL_2658_MONOMER or MetaCyc_GHRL_2802_MONOMER

21. MNXR23874_i, EC 1.1.1.100
   H(+) + NADPH + a 3-oxo-dodecanoyl-[acp] ⇌ a (R)-3-hydroxydodecanoyl-[acp] + NADP(+)  (intracellular)
   Genes: MetaCyc_GHRL_1396_MONOMER or MetaCyc_GHRL_2658_MONOMER or MetaCyc_GHRL_2802_MONOMER

22. MNXR23875_i, EC 4.2.1.59
   H2O + a trans dodec-2-enoyl-[acp] ⇌ a (R)-3-hydroxydodecanoyl-[acp]  (intracellular)
   Genes: MetaCyc_GHRL_2392_MONOMER

23. MNXR64058_i, EC 1.1.1.100
   H(+) + a cis,cis-delta5,17-3-oxo-C36:2-[acp] + NADPH ⇌ a cis,cis-delta5,17-3-hydroxyC36:2[acp] + NADP(+)  (intracellular)
   Genes: MetaCyc_GHRL_1396_MONOMER or MetaCyc_GHRL_2658_MONOMER or MetaCyc_GHRL_2802_MONOMER

24. MNXR64025_i, EC 1.1.1.100
   H(+) + a cis,cis-delta17,35-3-oxo-C54:2-[acp] + NADPH ⇌ a cis,cis-delta17,35-3-hydroxyC54:2-[acp] + NADP(+)  (intracellular)
   Genes: MetaCyc_GHRL_1396_MONOMER or MetaCyc_GHRL_2658_MONOMER or MetaCyc_GHRL_2802_MONOMER

25. MNXR23871_i, EC 1.1.1.100
   H(+) + NADPH + a 3-oxo-decanoyl-[acp] ⇌ NADP(+) + an (R)-3-hydroxydecanoyl-[acp]  (intracellular)
   Genes: MetaCyc_GHRL_1396_MONOMER or MetaCyc_GHRL_2658_MONOMER or MetaCyc_GHRL_2802_MONOMER

26. MNXR20342_i, EC 4.2.1.59
   H2O + a trans-Δ2-decenoyl-[acp] ⇌ an (R)-3-hydroxydecanoyl-[acp]  (intracellular)
   Genes: MetaCyc_GHRL_2392_MONOMER

27. MNXR64037_i, EC 1.1.1.100
   H(+) + a cis,cis-delta9,21-3-oxo-C40:2-[acp] + NADPH ⇌ a cis,cis-delta9,21-3-hydroxyC40:2-[acp] + NADP(+)  (intracellular)
   Genes: MetaCyc_GHRL_1396_MONOMER or MetaCyc_GHRL_2658_MONOMER or MetaCyc_GHRL_2802_MONOMER

28. MNXR23868_i, EC 1.1.1.100
   H(+) + NADPH + a 3-oxo-octanoyl-[acp] ⇌ a (R)-3-hydroxyoctanoyl-[acp] + NADP(+)  (intracellular)
   Genes: MetaCyc_GHRL_1396_MONOMER or MetaCyc_GHRL_2658_MONOMER or MetaCyc_GHRL_2802_MONOMER

29. MNXR20007_i, EC 4.2.1.59
   H2O + a trans oct-2-enoyl-[acp] ⇌ a (R)-3-hydroxyoctanoyl-[acp]  (intracellular)
   Genes: MetaCyc_GHRL_2392_MONOMER

30. MNXR24442_i, EC 1.1.1.100
   NADPH + a 3-oxo-behenoyl-[acp] ⇌ NADP(+) + a (R)-3-hydroxybehenoyl-[acp]  (intracellular)
   Genes: MetaCyc_GHRL_1396_MONOMER or MetaCyc_GHRL_2658_MONOMER or MetaCyc_GHRL_2802_MONOMER

31. MNXR24505_i, EC 4.2.1.-
   H2O + a trans-docos-2-enoyl-[acp] ⇌ a (R)-3-hydroxybehenoyl-[acp]  (intracellular)

32. MNXR64011_i, EC 1.1.1.100
   H(+) + a cis,cis-delta13,31-3-oxo-C50:2-[acp] + NADPH ⇌ a cis,cis-delta13,31-3-hydroxy C50:2-[acp] + NADP(+)  (intracellular)
   Genes: MetaCyc_GHRL_1396_MONOMER or MetaCyc_GHRL_2658_MONOMER or MetaCyc_GHRL_2802_MONOMER

33. MNXR24130_i, EC 1.1.1.100
   H(+) + a 3-oxo-cis-Δ5-dodecenoyl-[acp] + NADPH ⇌ a 3R-hydroxy cis Δ5-dodecenoyl-[acp] + NADP(+)  (intracellular)
   Genes: MetaCyc_GHRL_1396_MONOMER or MetaCyc_GHRL_2658_MONOMER or MetaCyc_GHRL_2802_MONOMER

34. MNXR24131_i, EC 4.2.1.59
   a trans-Δ3-cis-Δ5-dodecenoyl-[acp] + H2O ⇌ a 3R-hydroxy cis Δ5-dodecenoyl-[acp]  (intracellular)
   Genes: MetaCyc_GHRL_2392_MONOMER

35. MNXR23878_i, EC 1.1.1.100
   H(+) + NADPH + a 3-oxo-myristoyl-[acp] ⇌ NADP(+) + an (3R)-3-hydroxymyristoyl-[acp]  (intracellular)
   Genes: MetaCyc_GHRL_1396_MONOMER or MetaCyc_GHRL_2658_MONOMER or MetaCyc_GHRL_2802_MONOMER

36. MNXR23879_i, EC 4.2.1.59
   H2O + a trans tetradec-2-enoyl-[acp] ⇌ an (3R)-3-hydroxymyristoyl-[acp]  (intracellular)
   Genes: MetaCyc_GHRL_2392_MONOMER

37. MNXR64073_i, EC 1.1.1.100
   H(+) + a cis,cis-delta9,27-3-oxo-C46:2-[acp] + NADPH ⇌ a cis,cis-delta9,27-3-hydroxyC46:2-[acp] + NADP(+)  (intracellular)
   Genes: MetaCyc_GHRL_1396_MONOMER or MetaCyc_GHRL_2658_MONOMER or MetaCyc_GHRL_2802_MONOMER

38. MNXR64065_i, EC 1.1.1.100
   H(+) + a cis,cis-delta15,27-3-oxo-C46:2-[acp] + NADPH ⇌ a cis,cis-delta15,27-3-hydroxyC46:2-[acp] + NADP(+)  (intracellular)
   Genes: MetaCyc_GHRL_1396_MONOMER or MetaCyc_GHRL_2658_MONOMER or MetaCyc_GHRL_2802_MONOMER

39. MNXR64059_i, EC 1.1.1.100
   H(+) + a cis,cis-delta19,37-3-oxo-C56:2-[acp] + NADPH ⇌ a cis,cis-delta19,37-3-hydroxy-C56:2-[acp] + NADP(+)  (intracellular)
   Genes: MetaCyc_GHRL_1396_MONOMER or MetaCyc_GHRL_2658_MONOMER or MetaCyc_GHRL_2802_MONOMER

40. MNXR64051_i, EC 1.1.1.100
   H(+) + a cis-delta15-3-oxo-C34:1-[acp] + NADPH ⇌ a cis-delta15-3-hydroxyC34:1-[acp] + NADP(+)  (intracellular)
   Genes: MetaCyc_GHRL_1396_MONOMER or MetaCyc_GHRL_2658_MONOMER or MetaCyc_GHRL_2802_MONOMER

41. MNXR64039_i, EC 1.1.1.100
   H(+) + a cis-delta13-3-oxo-C32:1-[acp] + NADPH ⇌ a cis-delta13-3-hydroxyC32:1-[acp] + NADP(+)  (intracellular)
   Genes: MetaCyc_GHRL_1396_MONOMER or MetaCyc_GHRL_2658_MONOMER or MetaCyc_GHRL_2802_MONOMER

42. MNXR23888_i, EC 1.1.1.100
   H(+) + a 3-oxo-petroslinoyl-[acp] + NADPH ⇌ a (R)-3-hydroxypetroselinoyl-[acp] + NADP(+)  (intracellular)
   Genes: MetaCyc_GHRL_1396_MONOMER or MetaCyc_GHRL_2658_MONOMER or MetaCyc_GHRL_2802_MONOMER

43. MNXR23889_i, EC 4.2.1.-
   a petrosel-2-enoyl-[acp] + H2O ⇌ a (R)-3-hydroxypetroselinoyl-[acp]  (intracellular)

44. MNXR5632_i, EC 1.1.1.-, 1.1.1.42
   H(+) + oxalatosuccinate(3-) + NADPH ⇌ D-threo-isocitrate(3-) + NADP(+)  (intracellular)

45. MNXR3069_i, EC 1.1.1.42
   D-threo-isocitrate(3-) + NADP(+) ⇌ CO(2) + 2-oxoglutarate + NADPH  (intracellular)

46. 2-oxoglutarate:[dihydrolipoyllysine-residue succinyltransferase]-lipoyllysine 2-oxidoreductase (decarboxylating, acceptor-succinylating) (MNXR48458_i), EC 1.2.4.2
   2 H(+) + 2-oxoglutarate + Enzyme N6-(lipoyl)lysine ⇌ CO(2) + [Dihydrolipoyllysine-residue succinyltransferase] S-succinyldihydrolipoyllysine  (intracellular)
   Genes: Nther_0022 or Nther_0023 or Nther_0024 or Nther_0025 or Nther_0411 or Nther_0412 or Nther_1481 or Nther_1482 or Nther_1483 or Nther_1484 or Nther_1675 or Nther_1676 or Nther_1677 or Nther_1678 or Nther_2180 or Nther_2747

47. R09094 (MNXR55423_i)
   H(+) + formate ⇌ CO(2) + H2  (intracellular)
   Genes: Nther_0100 or Nther_2590 or Nther_2591

48. MNXR63797_i, EC 2.3.1.41
   H(+) + a myristoyl-[acp] + malonyl-CoA ⇌ CoA + CO(2) + a 3-oxo-palmitoyl-[acp]  (intracellular)
   Genes: MetaCyc_GHRL_1393_MONOMER or MetaCyc_GHRL_2791_MONOMER or MetaCyc_GHRL_2804_MONOMER

49. MNXR37885_i, EC 2.3.1.41
   CO(2) + a 3-oxo-palmitoyl-[acp] + holo-[acyl-carrier protein] ⇌ a myristoyl-[acp] + a malonyl-[acp]  (intracellular)

50. MNXR23953_i, EC 1.3.1.9
   H(+) + NADH(2-) + a trans tetradec-2-enoyl-[acp] ⇌ a myristoyl-[acp] + NAD(+)  (intracellular)

51. MNXR23952_i, EC 1.3.1.9
   H(+) + NADH(2-) + a trans dodec-2-enoyl-[acp] ⇌ a dodecanoyl-[acp] + NAD(+)  (intracellular)

52. MNXR37884_i, EC 2.3.1.41
   CO(2) + a 3-oxo-myristoyl-[acp] + holo-[acyl-carrier protein] ⇌ a dodecanoyl-[acp] + a malonyl-[acp]  (intracellular)
   Genes: MetaCyc_GHRL_1393_MONOMER or MetaCyc_GHRL_2791_MONOMER or MetaCyc_GHRL_2804_MONOMER

53. MNXR64034_i, EC 2.3.1.41
   a cis-delta11-C30:1-[acp] + a malonyl-[acp] ⇌ a cis-delta13-3-oxo-C32:1-[acp] + CO(2) + holo-[acyl-carrier protein]  (intracellular)
   Genes: MetaCyc_GHRL_1393_MONOMER or MetaCyc_GHRL_2791_MONOMER or MetaCyc_GHRL_2804_MONOMER

54. MNXR64047_i, EC 2.3.1.41
   a cis-delta13-C32:1-[acp] + a malonyl-[acp] ⇌ a cis-delta15-3-oxo-C34:1-[acp] + CO(2) + holo-[acyl-carrier protein]  (intracellular)
   Genes: MetaCyc_GHRL_1393_MONOMER or MetaCyc_GHRL_2791_MONOMER or MetaCyc_GHRL_2804_MONOMER

55. MNXR64038_i, EC 2.3.1.41
   a cis-docos-3-enoyl-[acp] + a malonyl-[acp] ⇌ a cis-delta5-3-oxo-C24:1-[acp] + CO(2) + holo-[acyl-carrier protein]  (intracellular)
   Genes: MetaCyc_GHRL_1393_MONOMER or MetaCyc_GHRL_2791_MONOMER or MetaCyc_GHRL_2804_MONOMER

56. MNXR64080_i, EC 1.1.1.100
   H(+) + a cis-delta5-3-oxo-C24:1-[acp] + NADPH ⇌ a cis-delta5-3-hydroxyC24:1-[acp] + NADP(+)  (intracellular)

57. MNXR21506_i, EC 1.1.1.100
   H(+) + a 3-oxo-glutaryl-[acp] methyl ester + NADPH ⇌ a 3R-hydroxyglutaryl-[acp] methyl ester + NADP(+)  (intracellular)
   Genes: MetaCyc_GHRL_1396_MONOMER or MetaCyc_GHRL_2658_MONOMER or MetaCyc_GHRL_2802_MONOMER

58. MNXR21507_i, EC 4.2.1.59
   a 3R-hydroxyglutaryl-[acp] methyl ester ⇌ an enoylglutaryl-[acp] methyl ester + H2O  (intracellular)
   Genes: MetaCyc_GHRL_2392_MONOMER

59. MNXR64079_i, EC 1.1.1.100
   H(+) + a cis,cis-delta17,29-3-oxo-C48:2-[acp] + NADPH ⇌ a cis,cis-delta17,29-3-hydroxyC48:2-[acp] + NADP(+)  (intracellular)
   Genes: MetaCyc_GHRL_1396_MONOMER or MetaCyc_GHRL_2658_MONOMER or MetaCyc_GHRL_2802_MONOMER

60. MNXR64035_i, EC 1.1.1.100
   H(+) + a cis-delta9-3-oxo-C28:1-[acp] + NADPH ⇌ a cis-delta9-3-hydroxyC28:1-[acp] + NADP(+)  (intracellular)
   Genes: MetaCyc_GHRL_1396_MONOMER or MetaCyc_GHRL_2658_MONOMER or MetaCyc_GHRL_2802_MONOMER

61. MNXR64021_i, EC 1.1.1.100
   H(+) + a cis-delta11-3-oxo-C30:1-[acp] + NADPH ⇌ a cis-delta11-3-hydroxyC30:1-[acp] + NADP(+)  (intracellular)
   Genes: MetaCyc_GHRL_1396_MONOMER or MetaCyc_GHRL_2658_MONOMER or MetaCyc_GHRL_2802_MONOMER

62. MNXR23882_i, EC 1.1.1.100
   H(+) + NADPH + a 3-oxo-palmitoyl-[acp] ⇌ an (R)-3-hydroxypalmitoyl-[acp] + NADP(+)  (intracellular)
   Genes: MetaCyc_GHRL_1396_MONOMER or MetaCyc_GHRL_2658_MONOMER or MetaCyc_GHRL_2802_MONOMER

63. MNXR20008_i, EC 4.2.1.59
   H2O + a trans hexadecenoyl-[acp] ⇌ an (R)-3-hydroxypalmitoyl-[acp]  (intracellular)
   Genes: MetaCyc_GHRL_2392_MONOMER

64. MNXR64043_i, EC 1.1.1.100
   H(+) + a cis-delta21-3-oxo-C40:1-[acp] + NADPH ⇌ a cis-delta21-3-hydroxyC40:1-[acp] + NADP(+)  (intracellular)
   Genes: MetaCyc_GHRL_1396_MONOMER or MetaCyc_GHRL_2658_MONOMER or MetaCyc_GHRL_2802_MONOMER

65. MNXR64031_i, EC 1.1.1.100
   H(+) + a cis,cis-delta13,25-3-oxo-C44:2-[acp] + NADPH ⇌ a cis,cis-delta13,25-3-hydroxyC44:2-[acp] + NADP(+)  (intracellular)
   Genes: MetaCyc_GHRL_1396_MONOMER or MetaCyc_GHRL_2658_MONOMER or MetaCyc_GHRL_2802_MONOMER

66. MNXR23892_i, EC 1.1.1.100
   H(+) + a 3-oxo-cis-vaccenoyl-[acp] + NADPH ⇌ a (R)-3-hydroxy-cis-vaccenoyl-[acp] + NADP(+)  (intracellular)
   Genes: MetaCyc_GHRL_1396_MONOMER or MetaCyc_GHRL_2658_MONOMER or MetaCyc_GHRL_2802_MONOMER

67. MNXR23893_i, EC 4.2.1.59
   a (R)-3-hydroxy-cis-vaccenoyl-[acp] ⇌ a cis-vaccen-2-enoyl-[acp] + H2O  (intracellular)
   Genes: MetaCyc_GHRL_2392_MONOMER

68. MNXR23894_i
   H(+) + a cis-vaccen-2-enoyl-[acp] + NADPH ⇌ a cis-vaccenoyl-[acp] + NADP(+)  (intracellular)

69. MNXR37890_i, EC 3.1.2.14
   H(+) + cis-vaccenate + holo-[acyl-carrier protein] ⇌ a cis-vaccenoyl-[acp] + H2O  (intracellular)

70. MNXR20965_i, EC 1.1.1.100
   H(+) + a 3-oxo-cis-Δ7-tetradecenoyl-[acp] + NADPH ⇌ a 3R-hydroxy cis Δ7-tetradecenoyl-[acp] + NADP(+)  (intracellular)
   Genes: MetaCyc_GHRL_1396_MONOMER or MetaCyc_GHRL_2658_MONOMER or MetaCyc_GHRL_2802_MONOMER

71. MNXR20966_i, EC 4.2.1.59
   a 3R-hydroxy cis Δ7-tetradecenoyl-[acp] ⇌ a trans-Δ3-cis-Δ7-tetradecenoyl-[acp] + H2O  (intracellular)
   Genes: MetaCyc_GHRL_2392_MONOMER

72. MNXR20967_i, EC 1.3.1.10
   H(+) + a trans-Δ3-cis-Δ7-tetradecenoyl-[acp] + NADPH ⇌ a cis-Δ7-tetradecenoyl-[acp] + NADP(+)  (intracellular)

73. MNXR37316_i, EC 2.3.1.41
   a 3-oxo-cis-Δ9-hexadecenoyl-[acp] + CO(2) + holo-[acyl-carrier protein] ⇌ a cis-Δ7-tetradecenoyl-[acp] + a malonyl-[acp]  (intracellular)
   Genes: MetaCyc_GHRL_1393_MONOMER or MetaCyc_GHRL_2791_MONOMER or MetaCyc_GHRL_2804_MONOMER

74. MNXR37931_i
   a cis-Δ3-decenoyl-[acp] + a malonyl-[acp] ⇌ a 3-oxo-cis-Δ5-dodecenoyl-[acp] + CO(2) + holo-[acyl-carrier protein]  (intracellular)

75. MNXR61508_i, EC 2.3.1.41
   CO(2) + a 3-oxoacyl-[acp] + holo-[acyl-carrier protein] ⇌ a malonyl-[acp] + acyl-[acyl-carrier protein]  (intracellular)
   Genes: MetaCyc_GHRL_1393_MONOMER or MetaCyc_GHRL_2791_MONOMER or MetaCyc_GHRL_2804_MONOMER

76. MNXR47463_i, EC 2.3.1.41
   CO(2) + an acetoacetyl-[acp] + holo-[acyl-carrier protein] ⇌ acetyl-[acyl-carrier protein] + a malonyl-[acp]  (intracellular)
   Genes: MetaCyc_GHRL_1398_MONOMER

77. MNXR62017_i, EC 2.3.1.39
   H(+) + holo-[acyl-carrier protein] + malonyl-CoA ⇌ CoA + a malonyl-[acp]  (intracellular)
   Genes: MetaCyc_GHRL_1395_MONOMER

78. MNXR37790_i
   a 3-oxo-petroslinoyl-[acp] + CO(2) + holo-[acyl-carrier protein] ⇌ a Δ4-hexadecenoyl-[acp] + a malonyl-[acp]  (intracellular)

79. MNXR37881_i, EC 2.3.1.41
   CO(2) + a 3-oxo-octanoyl-[acp] + holo-[acyl-carrier protein] ⇌ a malonyl-[acp] + a hexanoyl-[acp]  (intracellular)
   Genes: MetaCyc_GHRL_1393_MONOMER or MetaCyc_GHRL_2791_MONOMER or MetaCyc_GHRL_2804_MONOMER

80. MNXR24531_i, EC 2.3.1.41
   CoA + CO(2) + a 3-oxo-behenoyl-[acp] ⇌ icosanoyl-CoA(4-) + a malonyl-[acp]  (intracellular)
   Genes: MetaCyc_GHRL_1393_MONOMER or MetaCyc_GHRL_2791_MONOMER or MetaCyc_GHRL_2804_MONOMER

81. MNXR37882_i, EC 2.3.1.41
   CO(2) + a 3-oxo-decanoyl-[acp] + holo-[acyl-carrier protein] ⇌ an octanoyl-[acp] + a malonyl-[acp]  (intracellular)
   Genes: MetaCyc_GHRL_1393_MONOMER or MetaCyc_GHRL_2791_MONOMER or MetaCyc_GHRL_2804_MONOMER

82. MNXR23950_i, EC 1.3.1.9
   H(+) + NADH(2-) + a trans oct-2-enoyl-[acp] ⇌ an octanoyl-[acp] + NAD(+)  (intracellular)

83. MNXR63794_i, EC 2.3.1.41
   H(+) + an octanoyl-[acp] + malonyl-CoA ⇌ CoA + CO(2) + a 3-oxo-decanoyl-[acp]  (intracellular)
   Genes: MetaCyc_GHRL_1393_MONOMER or MetaCyc_GHRL_2791_MONOMER or MetaCyc_GHRL_2804_MONOMER

84. MNXR63793_i, EC 2.3.1.41
   H(+) + a hexanoyl-[acp] + malonyl-CoA ⇌ CoA + CO(2) + a 3-oxo-octanoyl-[acp]  (intracellular)
   Genes: MetaCyc_GHRL_1393_MONOMER or MetaCyc_GHRL_2791_MONOMER or MetaCyc_GHRL_2804_MONOMER

85. MNXR24112_i, EC 1.2.4.1
   H(+) + pyruvate + a [pyruvate dehydrogenase E2 protein] N6-lipoyl-L-lysine ⇌ CO(2) + a [pyruvate dehydrogenase E2 protein] N6-S-acetyldihydrolipoyl-L-lysine  (intracellular)

86. MNXR62612_i
   Thiamine diphosphate + a [pyruvate dehydrogenase E2 protein] N6-S-acetyldihydrolipoyl-L-lysine ⇌ a [pyruvate dehydrogenase E2 protein] N6-lipoyl-L-lysine + 2-Hydroxyethyl-ThPP  (intracellular)

87. 2-Acetolactate pyruvate-lyase (carboxylating) (MNXR56370_i), EC 2.2.1.6
   pyruvate + 2-Hydroxyethyl-ThPP ⇌ H(+) + 2-acetyllactate + Thiamine diphosphate  (intracellular)
   Genes: Nther_1932

88. MNXR63289_i
   H(+) + 2-acetyllactate + an oxidized electron acceptor ⇌ CO(2) + butane-2,3-dione + AH2  (intracellular)

89. succinate:acceptor oxidoreductase (MNXR56677_i), EC 1.3.99.1
   AH2 + fumarate(2-) ⇌ succinate(2-) + an oxidized electron acceptor  (intracellular)
   Genes: Nther_2466

90. hydrogen:(acceptor) oxidoreductase (MNXR57817_i), EC 1.12.1.2, 1.12.2.1, 1.12.99.6
   AH2 ⇌ an oxidized electron acceptor + H2  (intracellular)

91. (R)-2-hydroxy-acid:acceptor 2-oxidoreductase (MNXR56597_i), EC 1.1.99.6
   pyruvate + AH2 ⇌ (R)-lactate + an oxidized electron acceptor  (intracellular)
   Genes: MetaCyc_GHRL_2088_MONOMER or MetaCyc_GHRL_2394_MONOMER

92. MNXR63676_i
   AH2 + benzoylsuccinyl-CoA ⇌ 2-carboxymethyl-3-hydroxyphenylpropionyl-CoA + an oxidized electron acceptor  (intracellular)
   Genes: MetaCyc_GHRL_1044_MONOMER

93. NADH:acceptor oxidoreductase (MNXR56309_i), EC 1.6.99.3, 1.6.99.5
   H(+) + NADH(2-) + an oxidized electron acceptor ⇌ AH2 + NAD(+)  (intracellular)
   Genes: MetaCyc_GHRL_108_MONOMER or MetaCyc_GHRL_111_MONOMER or MetaCyc_GHRL_119_MONOMER or MetaCyc_GHRL_534_MONOMER or MetaCyc_GHRL_535_MONOMER or MetaCyc_GHRL_729_MONOMER or MetaCyc_GHRL_1283_MONOMER

94. ammonia:acceptor oxidoreductase (MNXR56715_i), EC 1.7.99.1
   AH2 + hydroxylamine ⇌ NH4(+) + H2O + an oxidized electron acceptor  (intracellular)
   Genes: MetaCyc_GHRL_1003_MONOMER

95. MNXR58298_i, EC 1.2.99.2
   H2O + carbon monoxide + an oxidized electron acceptor ⇌ CO(2) + AH2  (intracellular)
   Genes: MetaCyc_GHRL_886_MONOMER

96. formate:acceptor oxidoreductase (MNXR57340_i), EC 1.1.99.33
   H(+) + formate + an oxidized electron acceptor ⇌ CO(2) + AH2  (intracellular)
   Genes: MetaCyc_GHRL_112_MONOMER or MetaCyc_GHRL_730_MONOMER

97. MNXR57578_i, EC 4.1.99.19
   2 H(+) + 2-iminoacetate + 5'-deoxyadenosine + L-methionine zwitterion + 4-methylphenol + an oxidized electron acceptor ⇌ S-adenosyl-L-methionine + AH2 + L-tyrosine zwitterion  (intracellular)
   Genes: MetaCyc_GHRL_1966_MONOMER

98. MNXR62680_i, EC 1.3.99.-
   AH2 + (2E)-3-[(3aS,4S,5R,7aS)-5-hydroxy-7a-methyl-1-oxo-octahydro-1H-inden-4-yl]prop-2-enoyl-CoA ⇌ 5-hydroxy-3-[(3aS,4S,5R,7aS)-7a-methyl-1,5-dioxo-octahydro-1H-inden-4-yl]propanoyl-CoA + an oxidized electron acceptor  (intracellular)

99. MNXR22342_i, EC 1.1.1.145
   H(+) + NADPH + 3-[(3aS,4S,7aS)-7a-methyl-1,5-dioxo-octahydro-1H-inden-4-yl]propanoyl-CoA ⇌ 5-hydroxy-3-[(3aS,4S,5R,7aS)-7a-methyl-1,5-dioxo-octahydro-1H-inden-4-yl]propanoyl-CoA + NADP(+)  (intracellular)

100. MNXR64091_i, EC 1.1.1.100
   H(+) + a cis,cis-delta19,31-3-oxo-C50:2-[acp] + NADPH ⇌ a cis,cis-delta19,31-3-hydroxyC50:2-[acp] + NADP(+)  (intracellular)
   Genes: MetaCyc_GHRL_1396_MONOMER or MetaCyc_GHRL_2658_MONOMER or MetaCyc_GHRL_2802_MONOMER

101. MNXR64085_i, EC 1.1.1.100
   H(+) + a cis,cis-delta11,29-3-oxo-C48:2-[acp] + NADPH ⇌ a cis,cis-delta11,29-3-hydroxy C48:2-[acp] + NADP(+)  (intracellular)
   Genes: MetaCyc_GHRL_1396_MONOMER or MetaCyc_GHRL_2658_MONOMER or MetaCyc_GHRL_2802_MONOMER

102. MNXR64074_i, EC 1.1.1.100
   H(+) + a cis,cis-delta21,39-3-oxo-C58:2-[acp] + NADPH ⇌ a cis,cis-delta21,39-3-hydroxyC58:2-[acp] + NADP(+)  (intracellular)
   Genes: MetaCyc_GHRL_1396_MONOMER or MetaCyc_GHRL_2658_MONOMER or MetaCyc_GHRL_2802_MONOMER

103. MNXR64040_i, EC 1.1.1.100
   H(+) + a cis,cis-delta7,19-3-oxo-C38:2-[acp] + NADPH ⇌ a cis,cis-delta7,19-3-hydroxyC38:2-[acp] + NADP(+)  (intracellular)
   Genes: MetaCyc_GHRL_1396_MONOMER or MetaCyc_GHRL_2658_MONOMER or MetaCyc_GHRL_2802_MONOMER

104. MNXR21510_i, EC 1.1.1.100
   H(+) + a 3-oxo-pimelyl-[acp] methyl ester + NADPH ⇌ a 3R-hydroxypimelyl-[acp] methyl ester + NADP(+)  (intracellular)
   Genes: MetaCyc_GHRL_1396_MONOMER or MetaCyc_GHRL_2658_MONOMER or MetaCyc_GHRL_2802_MONOMER

105. MNXR21511_i, EC 4.2.1.59
   a 3R-hydroxypimelyl-[acp] methyl ester ⇌ an enoylpimelyl-[acp] methyl ester + H2O  (intracellular)
   Genes: MetaCyc_GHRL_2392_MONOMER

106. MNXR19616_i, EC 1.1.1.100
   H(+) + NADPH + a 3-oxoacyl-[acp] ⇌ NADP(+) + a (3R)-3-hydroxyacyl-[acyl-carrier protein]  (intracellular)
   Genes: MetaCyc_GHRL_1396_MONOMER or MetaCyc_GHRL_2658_MONOMER or MetaCyc_GHRL_2802_MONOMER

107. MNXR19611_i, EC 4.2.1.59
   H2O + a trans-2-enoyl-[acyl-carrier protein] ⇌ a (3R)-3-hydroxyacyl-[acyl-carrier protein]  (intracellular)
   Genes: MetaCyc_GHRL_2392_MONOMER

108. MNXR64024_i, EC 1.1.1.100
   H(+) + a cis,cis-delta5,23-3-oxo-C42:2-[acp] + NADPH ⇌ a cis,cis-delta5,23-3-hydroxyC42:2-[acp] + NADP(+)  (intracellular)
   Genes: MetaCyc_GHRL_1396_MONOMER or MetaCyc_GHRL_2658_MONOMER or MetaCyc_GHRL_2802_MONOMER

109. MNXR64017_i, EC 1.1.1.100
   H(+) + a cis,cis-delta15,33-3-oxo-C52:2-[acp] + NADPH ⇌ a cis,cis-delta15,33-3-hydroxy C52:2-[acp] + NADP(+)  (intracellular)
   Genes: MetaCyc_GHRL_1396_MONOMER or MetaCyc_GHRL_2658_MONOMER or MetaCyc_GHRL_2802_MONOMER

110. MNXR23932_i, EC 1.1.1.100
   H(+) + a 3-oxo-stearoyl-[acp] + NADPH ⇌ a (R)-3-hydroxystearoyl-[acp] + NADP(+)  (intracellular)

111. MNXR23933_i, EC 4.2.1.59
   a trans-octadec-2-enoyl-[acp] + H2O ⇌ a (R)-3-hydroxystearoyl-[acp]  (intracellular)
   Genes: MetaCyc_GHRL_2392_MONOMER

112. MNXR64056_i, EC 1.1.1.100
   H(+) + a cis,cis-delta7,25-3-oxo-C44:2-[acp] + NADPH ⇌ a cis,cis-delta7,25-3-hydroxyC44:2-[acp] + NADP(+)  (intracellular)
   Genes: MetaCyc_GHRL_1396_MONOMER or MetaCyc_GHRL_2658_MONOMER or MetaCyc_GHRL_2802_MONOMER

113. MNXR62742_i, EC 1.1.1.100
   H(+) + NADPH + a 3-oxo-docosapentaenoyl [acp] ⇌ NADP(+) + 3R-hydroxy-docosapentaenoyl [acp]  (intracellular)

114. MNXR20969_i, EC 1.1.1.100
   H(+) + a 3-oxo-cis-Δ9-hexadecenoyl-[acp] + NADPH ⇌ a 3R-hydroxy cis Δ9-hexadecenoyl-[acp] + NADP(+)  (intracellular)

115. MNXR20970_i, EC 4.2.1.59
   a 3R-hydroxy cis Δ9-hexadecenoyl-[acp] ⇌ a trans-Δ3-cis-Δ9-hexadecenoyl-[acp] + H2O  (intracellular)
   Genes: MetaCyc_GHRL_2392_MONOMER

116. MNXR20971_i, EC 1.3.1.10
   H(+) + a trans-Δ3-cis-Δ9-hexadecenoyl-[acp] + NADPH ⇌ NADP(+) + a palmitoleoyl-[acp]  (intracellular)

117. MNXR37888_i, EC 3.1.2.14
   H2O + a palmitoleoyl-[acp] ⇌ H(+) + holo-[acyl-carrier protein] + palmitoleate  (intracellular)

118. MNXR63775_i, EC 3.1.2.14
   H2O + a stearoyl-[acp] ⇌ H(+) + stearate + holo-[acyl-carrier protein]  (intracellular)

119. MNXR37883_i, EC 2.3.1.41
   CO(2) + a 3-oxo-dodecanoyl-[acp] + holo-[acyl-carrier protein] ⇌ a decanoyl-[acp] + a malonyl-[acp]  (intracellular)
   Genes: MetaCyc_GHRL_1393_MONOMER or MetaCyc_GHRL_2791_MONOMER or MetaCyc_GHRL_2804_MONOMER

120. MNXR23951_i, EC 1.3.1.9
   H(+) + NADH(2-) + a trans-Δ2-decenoyl-[acp] ⇌ a decanoyl-[acp] + NAD(+)  (intracellular)

121. MNXR63795_i, EC 2.3.1.41
   H(+) + a decanoyl-[acp] + malonyl-CoA ⇌ CoA + CO(2) + a 3-oxo-dodecanoyl-[acp]  (intracellular)
   Genes: MetaCyc_GHRL_1393_MONOMER or MetaCyc_GHRL_2791_MONOMER or MetaCyc_GHRL_2804_MONOMER

122. 2-oxoglutarate:oxygen oxidoreductase (decarboxylating, ethylene-forming) (MNXR9562_i), EC 1.13.12.19
   2 H(+) + 2-oxoglutarate + dioxygen ⇌ 3 CO(2) + H2O + ethene  (intracellular)

123. MNXR62620_i
   2 CO(2) + methanethiol + ethene ⇌ 4-methylthio-2-oxobutanoate + hydroxyl  (intracellular)

124. MNXR62621_i
   H(+) + Fe(2+) + hydrogen peroxide ⇌ Fe(3+) + H2O + hydroxyl  (intracellular)

125. MNXR62372_i
   H(+) + 8-oxo-dGTP ⇌ dGTP(3-) + hydroxyl  (intracellular)

126. MNXR62371_i
   H(+) + 8-oxo-GTP ⇌ GTP + hydroxyl  (intracellular)

127. MNXR24366_i
   H2O + dGTP(3-) + an oxidized flavodoxin ⇌ a reduced flavodoxin + GTP  (intracellular)

128. MNXR49917_i, EC 1.97.1.4
   S-adenosyl-L-methionine + a reduced flavodoxin + a [formate C acetyltransferase]-glycine ⇌ a [formate C acetyltransferase]-glycin -2-yl radical + a flavodoxin semiquinone + 5'-deoxyadenosine + L-methionine zwitterion  (intracellular)
   Genes: MetaCyc_GHRL_2537_MONOMER

129. MNXR20781_i, EC 1.97.1.-
   S-adenosyl-L-methionine + an inactive ribonucleoside triphosphate reductase ⇌ an active ribonucleoside triphosphate reductase + 5'-deoxyadenosine + L-methionine zwitterion  (intracellular)
   Genes: MetaCyc_GHRL_143_MONOMER

130. MNXR57577_i, EC 4.1.99.17
   3 H(+) + 5'-deoxyadenosine + formate + L-methionine zwitterion + 4-amino-2-methyl-5-phosphonatomethylpyrimidine(2-) + carbon monoxide ⇌ S-adenosyl-L-methionine + 5-amino-1-(5-phosphonato-D-ribosyl)imidazol-3-ium  (intracellular)

131. MNXR61903_i, EC 2.1.1.80
   S-adenosyl-L-methionine + peptidyl-glutamate ⇌ a protein-L-glutamate--O5-methyl-ester + S-adenosyl-L-homocysteine  (intracellular)
   Genes: MetaCyc_GHRL_1644_MONOMER

132. MNXR62022_i, EC 3.1.1.61
   methanol + peptidyl-glutamate ⇌ a protein-L-glutamate--O5-methyl-ester + H2O  (intracellular)
   Genes: MetaCyc_GHRL_1453_MONOMER

133. MNXR19361_i, EC 2.1.1.77
   H(+) + S-adenosyl-L-homocysteine + a protein L-β-isoaspartate α-methyl ester ⇌ S-adenosyl-L-methionine + a [protein]-L-β-isoaspartate  (intracellular)
   Genes: MetaCyc_GHRL_340_MONOMER